One subsystem of AGORA 1.03 Acinetobacter junii SH205, a genome-scale metabolic model of Acinetobacter junii SH205: 140 reactions and 23 genes.

- 2-methylpropionyl-ACP,isobutyryl-ACP + H+ + Malonyl-[acyl-carrier protein] -> 4-methyl-3-oxo-pentanoyl-ACP + acyl carrier protein + CO2 in the cytosol. 2-methylpropionyl-ACPmalonyl-[acyl-carrier-protein] C-acyltransferase (decarboxylating), encoded by 575587.3.peg.1073.
- 4-methyl-3-oxo-pentanoyl-ACP + H+ + NADPH <-> 4-methyl-3-hydroxy-pentanoyl-ACP + NADP+ in the cytosol. 4-methyl-3-oxo-pentanoyl-ACPNADP+ oxidoreductase, encoded by (575587.3.peg.1598 and 575587.3.peg.1605) or 575587.3.peg.2659 or 575587.3.peg.39 or 575587.3.peg.526 or 575587.3.peg.92.
- 4-methyl-3-hydroxy-pentanoyl-ACP -> 4-methyl-trans-pent-2-enoyl-ACP + H2O in the cytosol. 4-methyl-3-hydroxy-pentanoyl-ACP hydro-lyase, encoded by 575587.3.peg.940.
- 4-methyl-trans-pent-2-enoyl-ACP + H+ + NADH -> 4-methyl-pentanoyl-ACP + NAD+ in the cytosol. 4-methyl-trans-pent-2-enoyl-ACPNAD+ oxidoreductase (A-specific), encoded by 575587.3.peg.2567.
- 4-methyl-pentanoyl-ACP + H+ + Malonyl-[acyl-carrier protein] -> 6-methyl-3-oxo-heptanoyl-ACP + acyl carrier protein + CO2 in the cytosol. 4-methyl-pentanoyl-ACPmalonyl-[acyl-carrier-protein] C-acyltransferase (decarboxylating), encoded by 575587.3.peg.1073.
- 6-methyl-3-oxo-heptanoyl-ACP + H+ + NADPH <-> 6-methyl-3-hydroxy-heptanoyl-ACP + NADP+ in the cytosol. 6-methyl-3-oxo-heptanoyl-ACPNADP+ oxidoreductase, encoded by (575587.3.peg.1598 and 575587.3.peg.1605) or 575587.3.peg.2659 or 575587.3.peg.39 or 575587.3.peg.526 or 575587.3.peg.92.
- 6-methyl-3-hydroxy-heptanoyl-ACP -> 6-methyl-trans-hept-2-enoyl-ACP + H2O in the cytosol. 6-methyl-3-hydroxy-heptanoyl-ACP hydro-lyase, encoded by 575587.3.peg.940.
- 6-methyl-trans-hept-2-enoyl-ACP + H+ + NADH -> 6-methyl-heptanoyl-ACP + NAD+ in the cytosol. 6-methyl-trans-hept-2-enoyl-ACPNAD+ oxidoreductase (A-specific), encoded by 575587.3.peg.2567.
- 6-methyl-heptanoyl-ACP + H+ + Malonyl-[acyl-carrier protein] -> 8-methyl-3-oxo-nonanoyl-ACP + acyl carrier protein + CO2 in the cytosol. 6-methyl-heptanoyl-ACPmalonyl-[acyl-carrier-protein] C-acyltransferase (decarboxylating), encoded by 575587.3.peg.1073.
- 8-methyl-3-oxo-nonanoyl-ACP + H+ + NADPH <-> 8-methyl-3-hydroxy-nonanoyl-ACP + NADP+ in the cytosol. 8-methyl-3-oxo-nonanoyl-ACPNADP+ oxidoreductase, encoded by (575587.3.peg.1598 and 575587.3.peg.1605) or 575587.3.peg.2659 or 575587.3.peg.39 or 575587.3.peg.526 or 575587.3.peg.92.
- 8-methyl-3-hydroxy-nonanoyl-ACP -> 8-methyl-trans-non-2-enoyl-ACP + H2O in the cytosol. 8-methyl-3-hydroxy-nonanoyl-ACP hydro-lyase, encoded by 575587.3.peg.940.
- 8-methyl-trans-non-2-enoyl-ACP + H+ + NADH -> 8-methyl-nonanoyl-ACP + NAD+ in the cytosol. 8-methyl-trans-non-2-enoyl-ACPNAD+ oxidoreductase (A-specific), encoded by 575587.3.peg.2567.
- 8-methyl-nonanoyl-ACP + H+ + Malonyl-[acyl-carrier protein] -> 10-methyl-3-oxo-undecanoyl-ACP + acyl carrier protein + CO2 in the cytosol. 8-methyl-nonanoyl-ACPmalonyl-[acyl-carrier-protein] C-acyltransferase (decarboxylating), encoded by 575587.3.peg.1073.
- 10-methyl-3-oxo-undecanoyl-ACP + H+ + NADPH <-> 10-methyl-3-hydroxy-undecanoyl-ACP + NADP+ in the cytosol. 10-methyl-3-oxo-undecanoyl-ACPNADP+ oxidoreductase, encoded by (575587.3.peg.1598 and 575587.3.peg.1605) or 575587.3.peg.2659 or 575587.3.peg.39 or 575587.3.peg.526 or 575587.3.peg.92.
- 10-methyl-3-hydroxy-undecanoyl-ACP -> 10-methyl-trans-undec-2-enoyl-ACP + H2O in the cytosol. 10-methyl-3-hydroxy-undecanoyl-ACP hydro-lyase, encoded by 575587.3.peg.940.
- 10-methyl-trans-undec-2-enoyl-ACP + H+ + NADH -> 10-methyl-undecanoyl-ACP + NAD+ in the cytosol. 10-methyl-trans-undec-2-enoyl-ACPNAD+ oxidoreductase (A-specific), encoded by 575587.3.peg.2567.
- 10-methyl-undecanoyl-ACP + H+ + Malonyl-[acyl-carrier protein] -> 12-methyl-3-oxo-tridecanoyl-ACP + acyl carrier protein + CO2 in the cytosol. 10-methyl-undecanoyl-ACPmalonyl-[acyl-carrier-protein] C-acyltransferase (decarboxylating), encoded by 575587.3.peg.1073.
- 12-methyl-3-oxo-tridecanoyl-ACP + H+ + NADPH <-> 12-methyl-3-hydroxy-tridecanoyl-ACP + NADP+ in the cytosol. 12-methyl-3-oxo-tridecanoyl-ACPNADP+ oxidoreductase, encoded by (575587.3.peg.1598 and 575587.3.peg.1605) or 575587.3.peg.2659 or 575587.3.peg.39 or 575587.3.peg.526 or 575587.3.peg.92.
- 12-methyl-3-hydroxy-tridecanoyl-ACP -> 12-methyl-trans-tridec-2-enoyl-ACP + H2O in the cytosol. 12-methyl-3-hydroxy-tridecanoyl-ACP hydro-lyase, encoded by 575587.3.peg.940.
- 12-methyl-trans-tridec-2-enoyl-ACP + H+ + NADH -> 12-methyl-tridecanoyl-ACP + NAD+ in the cytosol. 12-methyl-trans-tridec-2-enoyl-ACPNAD+ oxidoreductase (A-specific), encoded by 575587.3.peg.2567.
- 12-methyl-tridecanoyl-ACP + H+ + Malonyl-[acyl-carrier protein] -> 14-methyl-3-oxo-pentadecanoyl-ACP + acyl carrier protein + CO2 in the cytosol. 12-methyl-tridecanoyl-ACPmalonyl-[acyl-carrier-protein] C-acyltransferase (decarboxylating), encoded by 575587.3.peg.1073.
- 14-methyl-3-oxo-pentadecanoyl-ACP + H+ + NADPH <-> 14-methyl-3-hydroxy-pentadecanoyl-ACP + NADP+ in the cytosol. 14-methyl-3-oxo-pentadecanoyl-ACPNADP+ oxidoreductase, encoded by (575587.3.peg.1598 and 575587.3.peg.1605) or 575587.3.peg.2659 or 575587.3.peg.39 or 575587.3.peg.526 or 575587.3.peg.92.
- 14-methyl-3-hydroxy-pentadecanoyl-ACP -> 14-methyl-trans-pentadec-2-enoyl-ACP + H2O in the cytosol. 14-methyl-3-hydroxy-pentadecanoyl-ACP hydro-lyase, encoded by 575587.3.peg.940.
- 14-methyl-trans-pentadec-2-enoyl-ACP + H+ + NADH -> 14-methyl-pentadecanoyl-ACP + NAD+ in the cytosol. 14-methyl-trans-pentadec-2-enoyl-ACPNAD+ oxidoreductase (A-specific), encoded by 575587.3.peg.2567.
- acyl carrier protein + ATP + laurate -> AMP + Dodecanoyl-ACP (n-C12:0ACP) + Diphosphate in the cytosol. acyl-[acyl-carrier-protein] synthetase  (n-C12:0) (EC 6.2.1.), no gene assigned.
- Dodecanoyl-ACP (n-C12:0ACP) + H+ + Malonyl-[acyl-carrier protein] -> 3-Oxotetradecanoyl-[acyl-carrier protein] + acyl carrier protein + CO2 in the cytosol. 3-oxoacyl-[acyl-carrier-protein] synthase (n-C14:0) (EC 2.3.1.86), encoded by 575587.3.peg.1073 or 575587.3.peg.1568.
- 3-Oxotetradecanoyl-[acyl-carrier protein] + H+ + NADPH <-> (R)-3-Hydroxytetradecanoyl-[acyl-carrier protein] + NADP+ in the cytosol. 3-oxoacyl-[acyl-carrier-protein] reductase (n-C14:0) (EC 1.1.1.100, 2.3.1.-, 2.3.1.85), encoded by (575587.3.peg.1598 and 575587.3.peg.1605) or 575587.3.peg.2659 or 575587.3.peg.39 or 575587.3.peg.526 or 575587.3.peg.92.
- (R)-3-Hydroxytetradecanoyl-[acyl-carrier protein] -> H2O + trans-Tetradec-2-enoyl-[acyl-carrier protein] in the cytosol. 3-hydroxyacyl-[acyl-carrier-protein] dehydratase (n-C14:0) (EC 2.3.1.-, 2.3.1.85, 2.3.1.86), encoded by 575587.3.peg.940.
- H+ + NADH + trans-Tetradec-2-enoyl-[acyl-carrier protein] -> Myristoyl-ACP (n-C14:0ACP) + NAD+ in the cytosol. enoyl-[acyl-carrier-protein] reductase (NADH) (n-C14:0) (EC 2.3.1.-), encoded by 575587.3.peg.2567.
- H+ + Malonyl-[acyl-carrier protein] + Myristoyl-ACP (n-C14:0ACP) -> 3-Oxohexadecanoyl-[acyl-carrier protein] + acyl carrier protein + CO2 in the cytosol. 3-oxoacyl-[acyl-carrier-protein] synthase (n-C16:0) (EC 2.3.1.86), encoded by 575587.3.peg.1073 or 575587.3.peg.1568.
- 3-Oxohexadecanoyl-[acyl-carrier protein] + H+ + NADPH <-> R-3-hydroxypalmitoyl-[acyl-carrier protein] + NADP+ in the cytosol. 3-oxoacyl-[acyl-carrier-protein] reductase (n-C16:0) (EC 1.1.1.100, 2.3.1.-, 2.3.1.85), encoded by (575587.3.peg.1598 and 575587.3.peg.1605) or 575587.3.peg.2659 or 575587.3.peg.39 or 575587.3.peg.526 or 575587.3.peg.92.
- R-3-hydroxypalmitoyl-[acyl-carrier protein] -> H2O + trans-Hexadec-2-enoyl-[acyl-carrier protein] in the cytosol. 3-hydroxyacyl-[acyl-carrier-protein] dehydratase (n-C16:0) (EC 2.3.1.-, 2.3.1.85, 2.3.1.86), encoded by 575587.3.peg.940.
- H+ + NADH + trans-Hexadec-2-enoyl-[acyl-carrier protein] -> NAD+ + Palmitoyl-ACP (n-C16:0ACP) in the cytosol. enoyl-[acyl-carrier-protein] reductase (NADH) (n-C16:0) (EC 1.3.1.9), encoded by 575587.3.peg.2567.
- H+ + Malonyl-[acyl-carrier protein] + Palmitoyl-ACP (n-C16:0ACP) -> 3-Oxooctadecanoyl-[acyl-carrier protein] + acyl carrier protein + CO2 in the cytosol. 3-oxoacyl-[acyl-carrier-protein] synthase (n-C18:0) (EC 2.3.1.41), encoded by 575587.3.peg.1073.
- 3-Oxooctadecanoyl-[acyl-carrier protein] + H+ + NADPH <-> (R)-3-Hydroxyoctadecanoyl-[acyl-carrier protein] + NADP+ in the cytosol. 3-oxoacyl-[acyl-carrier-protein] reductase (n-C18:0) (EC 1.1.1.100), encoded by (575587.3.peg.1598 and 575587.3.peg.1605) or 575587.3.peg.2659 or 575587.3.peg.39 or 575587.3.peg.526 or 575587.3.peg.92.
- (R)-3-Hydroxyoctadecanoyl-[acyl-carrier protein] -> H2O + trans-octadec-2-enoyl-[acyl-carrier protein] in the cytosol. 3-hydroxyacyl-[acyl-carrier-protein] dehydratase (n-C18:0) (EC 2.3.1.-, 4.2.1.-, 4.2.1.61), encoded by 575587.3.peg.940.
- H+ + NADH + trans-octadec-2-enoyl-[acyl-carrier protein] -> NAD+ + Octadecanoyl-ACP (n-C18:0ACP) in the cytosol. enoyl-[acyl-carrier-protein] reductase (NADH) (n-C18:0) (EC 1.3.1.9), encoded by 575587.3.peg.2567.
- 2 H+ + Malonyl-[acyl-carrier protein] + Myristoyl-ACP (n-C14:0ACP) + NADPH -> R-3-hydroxypalmitoyl-[acyl-carrier protein] + acyl carrier protein + CO2 + NADP+ in the cytosol. 3-hydroxy-palmetoyl-ACP synthesis, no gene assigned.
- 3-methylbutanoyl-ACP,isovaleryl-ACP + H+ + Malonyl-[acyl-carrier protein] -> 5-methyl-3-oxo-hexanoyl-ACP + acyl carrier protein + CO2 in the cytosol. 3-methylbutanoyl-ACPmalonyl-[acyl-carrier-protein] C-acyltransferase (decarboxylating), encoded by 575587.3.peg.1073.
- 5-methyl-3-oxo-hexanoyl-ACP + H+ + NADPH <-> 5-methyl-3-hydroxy-hexanoyl-ACP + NADP+ in the cytosol. 5-methyl-3-oxo-hexanoyl-ACPNADP+ oxidoreductase, encoded by (575587.3.peg.1598 and 575587.3.peg.1605) or 575587.3.peg.2659 or 575587.3.peg.39 or 575587.3.peg.526 or 575587.3.peg.92.
- 5-methyl-3-hydroxy-hexanoyl-ACP -> 5-methyl-trans-hex-2-enoyl-ACP + H2O in the cytosol. 5-methyl-3-hydroxy-hexanoyl-ACP hydro-lyase, encoded by 575587.3.peg.940.
- 5-methyl-trans-hex-2-enoyl-ACP + H+ + NADH -> 5-methyl-hexanoyl-ACP + NAD+ in the cytosol. 5-methyl-trans-hex-2-enoyl-ACPNAD+ oxidoreductase (A-specific), encoded by 575587.3.peg.2567.
- 5-methyl-hexanoyl-ACP + H+ + Malonyl-[acyl-carrier protein] -> 7-methyl-3-oxo-octanoyl-ACP + acyl carrier protein + CO2 in the cytosol. 5-methyl-hexanoyl-ACPmalonyl-[acyl-carrier-protein] C-acyltransferase (decarboxylating), encoded by 575587.3.peg.1073.
- 7-methyl-3-oxo-octanoyl-ACP + H+ + NADPH <-> 7-methyl-3-hydroxy-octanoyl-ACP + NADP+ in the cytosol. 7-methyl-3-oxo-octanoyl-ACPNADP+ oxidoreductase, encoded by (575587.3.peg.1598 and 575587.3.peg.1605) or 575587.3.peg.2659 or 575587.3.peg.39 or 575587.3.peg.526 or 575587.3.peg.92.
- 7-methyl-3-hydroxy-octanoyl-ACP -> 7-methyl-trans-oct-2-enoyl-ACP + H2O in the cytosol. 7-methyl-3-hydroxy-octanoyl-ACP hydro-lyase, encoded by 575587.3.peg.940.
- 7-methyl-trans-oct-2-enoyl-ACP + H+ + NADH -> 7-methyl-octanoyl-ACP + NAD+ in the cytosol. 7-methyl-trans-oct-2-enoyl-ACPNAD+ oxidoreductase (A-specific), encoded by 575587.3.peg.2567.
- 7-methyl-octanoyl-ACP + H+ + Malonyl-[acyl-carrier protein] -> 9-methyl-3-oxo-decanoyl-ACP + acyl carrier protein + CO2 in the cytosol. 7-methyl-octanoyl-ACPmalonyl-[acyl-carrier-protein] C-acyltransferase (decarboxylating), encoded by 575587.3.peg.1073.
- 9-methyl-3-oxo-decanoyl-ACP + H+ + NADPH <-> 9-methyl-3-hydroxy-decanoyl-ACP + NADP+ in the cytosol. 9-methyl-3-oxo-decanoyl-ACPNADP+ oxidoreductase, encoded by (575587.3.peg.1598 and 575587.3.peg.1605) or 575587.3.peg.2659 or 575587.3.peg.39 or 575587.3.peg.526 or 575587.3.peg.92.
- 9-methyl-3-hydroxy-decanoyl-ACP -> 9-methyl-trans-dec-2-enoyl-ACP + H2O in the cytosol. 9-methyl-3-hydroxy-decanoyl-ACP hydro-lyase, encoded by 575587.3.peg.940.
- 9-methyl-trans-dec-2-enoyl-ACP + H+ + NADH -> 9-methyl-decanoyl-ACP + NAD+ in the cytosol. 9-methyl-trans-dec-2-enoyl-ACPNAD+ oxidoreductase (A-specific), encoded by 575587.3.peg.2567.
- 9-methyl-decanoyl-ACP + H+ + Malonyl-[acyl-carrier protein] -> 11-methyl-3-oxo-dodecanoyl-ACP + acyl carrier protein + CO2 in the cytosol. 9-methyl-decanoyl-ACPmalonyl-[acyl-carrier-protein] C-acyltransferase (decarboxylating), encoded by 575587.3.peg.1073.
- 11-methyl-3-oxo-dodecanoyl-ACP + H+ + NADPH <-> 11-methyl-3-hydroxy-dodecanoyl-ACP + NADP+ in the cytosol. 11-methyl-3-oxo-dodecanoyl-ACPNADP+ oxidoreductase, encoded by (575587.3.peg.1598 and 575587.3.peg.1605) or 575587.3.peg.2659 or 575587.3.peg.39 or 575587.3.peg.526 or 575587.3.peg.92.
- 11-methyl-3-hydroxy-dodecanoyl-ACP -> 11-methyl-trans-dodec-2-enoyl-ACP + H2O in the cytosol. 11-methyl-3-hydroxy-dodecanoyl-ACP hydro-lyase, encoded by 575587.3.peg.940.
- 11-methyl-trans-dodec-2-enoyl-ACP + H+ + NADH -> 11-methyl-dodecanoyl-ACP + NAD+ in the cytosol. 11-methyl-trans-dodec-2-enoyl-ACPNAD+ oxidoreductase (A-specific), encoded by 575587.3.peg.2567.
- 11-methyl-dodecanoyl-ACP + H+ + Malonyl-[acyl-carrier protein] -> 13-methyl-3-oxo-tetra-decanoyl-ACP + acyl carrier protein + CO2 in the cytosol. 11-methyl-dodecanoyl-ACPmalonyl-[acyl-carrier-protein] C-acyltransferase (decarboxylating), encoded by 575587.3.peg.1073.
- 13-methyl-3-oxo-tetra-decanoyl-ACP + H+ + NADPH <-> 13-methyl-3-hydroxy-tetra-decanoyl-ACP + NADP+ in the cytosol. 13-methyl-3-oxo-tetra-decanoyl-ACPNADP+ oxidoreductase, encoded by (575587.3.peg.1598 and 575587.3.peg.1605) or 575587.3.peg.2659 or 575587.3.peg.39 or 575587.3.peg.526 or 575587.3.peg.92.
- 13-methyl-3-hydroxy-tetra-decanoyl-ACP -> 13-methyl-trans-tetra-dec-2-enoyl-ACP + H2O in the cytosol. 13-methyl-3-hydroxy-tetra-decanoyl-ACP hydro-lyase, encoded by 575587.3.peg.940.
- 13-methyl-trans-tetra-dec-2-enoyl-ACP + H+ + NADH -> 13-methyl-tetra-decanoyl-ACP + NAD+ in the cytosol. 13-methyl-trans-tetra-dec-2-enoyl-ACPNAD+ oxidoreductase (A-specific), encoded by 575587.3.peg.2567.
- 13-methyl-tetra-decanoyl-ACP + H+ + Malonyl-[acyl-carrier protein] -> 15-methyl-3-oxo-hexa-decanoyl-ACP + acyl carrier protein + CO2 in the cytosol. 13-methyl-tetra-decanoyl-ACPmalonyl-[acyl-carrier-protein] C-acyltransferase (decarboxylating), encoded by 575587.3.peg.1073.
- 15-methyl-3-oxo-hexa-decanoyl-ACP + H+ + NADPH <-> 15-methyl-3-hydroxy-hexa-decanoyl-ACP + NADP+ in the cytosol. 15-methyl-3-oxo-hexa-decanoyl-ACPNADP+ oxidoreductase, encoded by (575587.3.peg.1598 and 575587.3.peg.1605) or 575587.3.peg.2659 or 575587.3.peg.39 or 575587.3.peg.526 or 575587.3.peg.92.
- 15-methyl-3-hydroxy-hexa-decanoyl-ACP -> 15-methyl-trans-hexa-dec-2-enoyl-ACP + H2O in the cytosol. 15-methyl-3-hydroxy-hexa-decanoyl-ACP hydro-lyase, encoded by 575587.3.peg.940.
- 15-methyl-trans-hexa-dec-2-enoyl-ACP + H+ + NADH -> 15-methyl-hexa-decanoyl-ACP + NAD+ in the cytosol. 15-methyl-trans-hexa-dec-2-enoyl-ACPNAD+ oxidoreductase (A-specific), encoded by 575587.3.peg.2567.
- 2-methylbutanoyl-ACP,2-methylbutyryl-ACP + H+ + Malonyl-[acyl-carrier protein] -> 4-methyl-3-oxo-hexanoyl-ACP + acyl carrier protein + CO2 in the cytosol. 4-methyl-3-oxo-hexanoyl-ACPmalonyl-[acyl-carrier-protein] C-acyltransferase (decarboxylating), encoded by 575587.3.peg.1073.
- 4-methyl-3-oxo-hexanoyl-ACP + H+ + NADPH <-> 4-methyl-3-hydroxy-hexanoyl-ACP + NADP+ in the cytosol. 4-methyl-3-oxo-hexanoyl-ACPNADP+ oxidoreductase, encoded by (575587.3.peg.1598 and 575587.3.peg.1605) or 575587.3.peg.2659 or 575587.3.peg.39 or 575587.3.peg.526 or 575587.3.peg.92.
- 4-methyl-3-hydroxy-hexanoyl-ACP -> 4-methyl-trans-hex-2-enoyl-ACP + H2O in the cytosol. 4-methyl-3-hydroxy-hexanoyl-ACP hydro-lyase, encoded by 575587.3.peg.940.
- 4-methyl-trans-hex-2-enoyl-ACP + H+ + NADH -> 4-methyl-hexanoyl-ACP + NAD+ in the cytosol. 4-methyl-trans-hex-2-enoyl-ACPNAD+ oxidoreductase (A-specific), encoded by 575587.3.peg.2567.
- 4-methyl-hexanoyl-ACP + H+ + Malonyl-[acyl-carrier protein] -> 6-methyl-3-oxo-octanoyl-ACP + acyl carrier protein + CO2 in the cytosol. 4-methyl-hexanoyl-ACPmalonyl-[acyl-carrier-protein] C-acyltransferase (decarboxylating), encoded by 575587.3.peg.1073.
- 6-methyl-3-oxo-octanoyl-ACP + H+ + NADPH <-> 6-methyl-3-hydroxy-octanoyl-ACP + NADP+ in the cytosol. 6-methyl-3-oxo-octanoyl-ACPNADP+ oxidoreductase, encoded by (575587.3.peg.1598 and 575587.3.peg.1605) or 575587.3.peg.2659 or 575587.3.peg.39 or 575587.3.peg.526 or 575587.3.peg.92.
- 6-methyl-3-hydroxy-octanoyl-ACP -> 6-methyl-trans-oct-2-enoyl-ACP + H2O in the cytosol. 6-methyl-3-hydroxy-octanoyl-ACP hydro-lyase, encoded by 575587.3.peg.940.
- 6-methyl-trans-oct-2-enoyl-ACP + H+ + NADH -> 6-methyl-octanoyl-ACP + NAD+ in the cytosol. 6-methyl-trans-oct-2-enoyl-ACPNAD+ oxidoreductase (A-specific), encoded by 575587.3.peg.2567.
- 6-methyl-octanoyl-ACP + H+ + Malonyl-[acyl-carrier protein] -> 8-methyl-3-oxo-decanoyl-ACP + acyl carrier protein + CO2 in the cytosol. 6-methyl-octanoyl-ACPmalonyl-[acyl-carrier-protein] C-acyltransferase (decarboxylating), encoded by 575587.3.peg.1073.
- 8-methyl-3-oxo-decanoyl-ACP + H+ + NADPH <-> 8-methyl-3-hydroxy-decanoyl-ACP + NADP+ in the cytosol. 8-methyl-3-oxo-decanoyl-ACPNADP+ oxidoreductase, encoded by (575587.3.peg.1598 and 575587.3.peg.1605) or 575587.3.peg.2659 or 575587.3.peg.39 or 575587.3.peg.526 or 575587.3.peg.92.
- 8-methyl-3-hydroxy-decanoyl-ACP -> 8-methyl-trans-dec-2-enoyl-ACP + H2O in the cytosol. 8-methyl-3-hydroxy-decanoyl-ACP hydro-lyase, encoded by 575587.3.peg.940.
- 8-methyl-trans-dec-2-enoyl-ACP + H+ + NADH -> 8-methyl-decanoyl-ACP + NAD+ in the cytosol. 8-methyl-trans-dec-2-enoyl-ACPNAD+ oxidoreductase (A-specific), encoded by 575587.3.peg.2567.
- 8-methyl-decanoyl-ACP + H+ + Malonyl-[acyl-carrier protein] -> 10-methyl-3-oxo-dodecanoyl-ACP + acyl carrier protein + CO2 in the cytosol. 8-methyl-decanoyl-ACPmalonyl-[acyl-carrier-protein] C-acyltransferase (decarboxylating), encoded by 575587.3.peg.1073.
- 10-methyl-3-oxo-dodecanoyl-ACP + H+ + NADPH <-> 10-methyl-3-hydroxy-dodecanoyl-ACP + NADP+ in the cytosol. 10-methyl-3-oxo-dodecanoyl-ACPNADP+ oxidoreductase, encoded by (575587.3.peg.1598 and 575587.3.peg.1605) or 575587.3.peg.2659 or 575587.3.peg.39 or 575587.3.peg.526 or 575587.3.peg.92.
- 10-methyl-3-hydroxy-dodecanoyl-ACP -> 10-methyl-trans-dodec-2-enoyl-ACP + H2O in the cytosol. 10-methyl-3-hydroxy-dodecanoyl-ACP hydro-lyase, encoded by 575587.3.peg.940.
- 10-methyl-trans-dodec-2-enoyl-ACP + H+ + NADH -> 10-methyl-dodecanoyl-ACP + NAD+ in the cytosol. 10-methyl-trans-dodec-2-enoyl-ACPNAD+ oxidoreductase (A-specific), encoded by 575587.3.peg.2567.
- 10-methyl-dodecanoyl-ACP + H+ + Malonyl-[acyl-carrier protein] -> 12-methyl-3-oxo-tetra-decanoyl-ACP + acyl carrier protein + CO2 in the cytosol. 10-methyl-dodecanoyl-ACPmalonyl-[acyl-carrier-protein] C-acyltransferase (decarboxylating), encoded by 575587.3.peg.1073.
- 12-methyl-3-oxo-tetra-decanoyl-ACP + H+ + NADPH <-> 12-methyl-3-hydroxy-tetra-decanoyl-ACP + NADP+ in the cytosol. 12-methyl-3-oxo-tetra-decanoyl-ACPNADP+ oxidoreductase, encoded by (575587.3.peg.1598 and 575587.3.peg.1605) or 575587.3.peg.2659 or 575587.3.peg.39 or 575587.3.peg.526 or 575587.3.peg.92.
- 12-methyl-3-hydroxy-tetra-decanoyl-ACP -> 12-methyl-trans-tetra-dec-2-enoyl-ACP + H2O in the cytosol. 12-methyl-3-hydroxy-tetra-decanoyl-ACP hydro-lyase, encoded by 575587.3.peg.940.
- 12-methyl-trans-tetra-dec-2-enoyl-ACP + H+ + NADH -> 12-methyl-tetra-decanoyl-ACP + NAD+ in the cytosol. 12-methyl-trans-tetra-dec-2-enoyl-ACPNAD+ oxidoreductase (A-specific), encoded by 575587.3.peg.2567.
- 12-methyl-tetra-decanoyl-ACP + H+ + Malonyl-[acyl-carrier protein] -> 14-methyl-3-oxo-hexa-decanoyl-ACP + acyl carrier protein + CO2 in the cytosol. 12-methyl-tetra-decanoyl-ACPmalonyl-[acyl-carrier-protein] C-acyltransferase (decarboxylating), encoded by 575587.3.peg.1073.
- 14-methyl-3-oxo-hexa-decanoyl-ACP + H+ + NADPH <-> 14-methyl-3-hydroxy-hexa-decanoyl-ACP + NADP+ in the cytosol. 14-methyl-3-oxo-hexa-decanoyl-ACPNADP+ oxidoreductase, encoded by (575587.3.peg.1598 and 575587.3.peg.1605) or 575587.3.peg.2659 or 575587.3.peg.39 or 575587.3.peg.526 or 575587.3.peg.92.
- 14-methyl-3-hydroxy-hexa-decanoyl-ACP -> 14-methyl-trans-hexa-dec-2-enoyl-ACP + H2O in the cytosol. 14-methyl-3-hydroxy-hexa-decanoyl-ACP hydro-lyase, encoded by 575587.3.peg.940.
- 14-methyl-trans-hexa-dec-2-enoyl-ACP + H+ + NADH -> 14-methyl-hexa-decanoyl-ACP + NAD+ in the cytosol. 14-methyl-trans-hexa-dec-2-enoyl-ACPNAD+ oxidoreductase (A-specific), encoded by 575587.3.peg.2567.
- 2-Methylprop-2-enoyl-CoA + H2O -> (S)-3-Hydroxyisobutyryl-CoA in the cytosol. 3-hydroxyacyl-CoA dehydratase (3-hydroxyisobutyryl-CoA) (EC 4.2.1.17), encoded by 575587.3.peg.1427 or 575587.3.peg.1530 or 575587.3.peg.2364 or 575587.3.peg.2653.
- 2-methylcrotonoyl-CoA(4-) + H2O <-> (2S,3S)-3-hydroxy-2-methylbutanoyl-CoA(4-) in the cytosol. 2-Methylprop-2-enoyl-CoA (2-Methylbut-2-enoyl-CoA), encoded by (575587.3.peg.1176 and 575587.3.peg.2364) or 575587.3.peg.1427 or 575587.3.peg.1530 or 575587.3.peg.2653.
- (2S,3S)-3-hydroxy-2-methylbutanoyl-CoA(4-) + NAD+ <-> 2-methylacetoacetyl-CoA(4-) + H+ + NADH in the cytosol. 3-hydroxyacyl-CoA dehydrogenase (2-Methylacetoacetyl-CoA) (EC 1.1.1.178, 1.1.1.35), encoded by 575587.3.peg.1176 or (575587.3.peg.1176 and 575587.3.peg.2364).
- ATP + CoA + tetradecanoate (n-C14:0) <-> AMP + Diphosphate + Tetradecanoyl-CoA (n-C14:0CoA) in the cytosol. fatty-acid--CoA ligase (tetradecanoate), encoded by 575587.3.peg.2279 or 575587.3.peg.2459.
- ATP + CoA + Hexadecanoate (n-C16:0) <-> AMP + Palmitoyl-CoA (n-C16:0CoA) + Diphosphate in the cytosol. fatty-acid--CoA ligase (hexadecanoate) (EC 6.2.1.3), encoded by 575587.3.peg.2279 or 575587.3.peg.2459.
- ATP + CoA + Hexadecenoate (n-C16:1) <-> AMP + Hexadecenoyl-CoA (n-C16:1CoA) + Diphosphate in the cytosol. Fatty-Acid- Coenzyme A Ligase (Hexadecenoate), encoded by 575587.3.peg.2279 or 575587.3.peg.2459.
- ATP + CoA + octadecanoate (n-C18:0) <-> AMP + Diphosphate + Stearoyl-CoA (n-C18:0CoA) in the cytosol. fatty-acid--CoA ligase (octadecanoate) (EC 6.2.1.3), encoded by 575587.3.peg.2279 or 575587.3.peg.2459.
- ATP + CoA + octadecenoate (n-C18:1) <-> AMP + Octadecenoyl-CoA (n-C18:1CoA) + Diphosphate in the cytosol. fatty-acid--CoA ligase (octadecenoate), encoded by 575587.3.peg.2279 or 575587.3.peg.2459.
- ATP + CoA + Fatty acid (Anteiso-C15:0) <-> fa4coa,Anteiso-C15:0 CoA Anteisopentadecanoyl-CoA + AMP + Diphosphate in the cytosol. fatty-acid--CoA ligase (ANTEISO15), encoded by 575587.3.peg.2279 or 575587.3.peg.2459.
- ATP + CoA + Fatty acid (Anteiso-C17:0) <-> fa12coa,Anteiso-C17:0 CoA Anteisoheptadecanoyl-CoA + AMP + Diphosphate in the cytosol. fatty-acid--CoA ligase (ANTEISO17), encoded by 575587.3.peg.2279 or 575587.3.peg.2459.
- ATP + CoA + Fatty acid (Iso-C14:0) <-> AMP + fa1coa,Iso-C14:0 CoA Isotetradecanoyl-CoA + Diphosphate in the cytosol. fatty-acid--CoA ligase (ISO14), encoded by 575587.3.peg.2279 or 575587.3.peg.2459.
- ATP + CoA + Fatty acid (Iso-C15:0) <-> AMP + fa3coa,Iso-C15:0 CoA Isopentadecanoyl-CoA + Diphosphate in the cytosol. fatty-acid--CoA ligase (ISO15), encoded by 575587.3.peg.2279 or 575587.3.peg.2459.
- ATP + CoA + Fatty acid (iso-C16:0) <-> AMP + fa6coa,Iso-C16:0 CoA Isohexadecanoyl-CoA + Diphosphate in the cytosol. fatty-acid--CoA ligase (ISO16), encoded by 575587.3.peg.2279 or 575587.3.peg.2459.
- ATP + CoA + Fatty acid (Iso-C17:0) <-> AMP + fa11coa, Iso-C17:0 CoA Isoheptadecanoyl-CoA + Diphosphate in the cytosol. fatty-acid--CoA ligase (ISO17), encoded by 575587.3.peg.2279 or 575587.3.peg.2459.
- Acetoacetyl-CoA + H+ + NADH <-> (S)-3-hydroxybutanoyl-CoA(4-) + NAD+ in the cytosol. 3-hydroxyacyl-CoA dehydrogenase (acetoacetyl-CoA) (EC 1.1.1.35), encoded by 575587.3.peg.1176 or (575587.3.peg.1176 and 575587.3.peg.2364).
- (S)-3-hydroxybutanoyl-CoA(4-) <-> crotonoyl-CoA(4-) + H2O in the cytosol. 3-hydroxyacyl-CoA dehydratase (3-hydroxybutanoyl-CoA) (EC 4.2.1.150, 4.2.1.17, 4.2.1.55), encoded by 575587.3.peg.1427 or 575587.3.peg.1530 or 575587.3.peg.2364 or 575587.3.peg.2653.
- 3-Oxohexanoyl-CoA + H+ + NADH <-> (S)-3-Hydroxyhexanoyl-CoA + NAD+ in the cytosol. 3-hydroxyacyl-CoA dehydrogenase (3-oxohexanoyl-CoA) (EC 1.1.1.211, 1.1.1.35), encoded by 575587.3.peg.1176 or (575587.3.peg.1176 and 575587.3.peg.2364).
- (S)-3-Hydroxyhexanoyl-CoA <-> H2O + trans-Hex-2-enoyl-CoA in the cytosol. 3-hydroxyacyl-CoA dehydratase (3-hydroxyhexanoyl-CoA) (EC 4.2.1.17, 4.2.1.74), encoded by 575587.3.peg.1427 or 575587.3.peg.1530 or 575587.3.peg.2364 or 575587.3.peg.2653.
- 3-Oxooctanoyl-CoA + H+ + NADH <-> (S)-3-Hydroxyoctanoyl-CoA + NAD+ in the cytosol. 3-hydroxyacyl-CoA dehydrogenase (3-oxooctanoyl-CoA) (EC 1.1.1.211, 1.1.1.35), encoded by 575587.3.peg.1176 or (575587.3.peg.1176 and 575587.3.peg.2364).
- (S)-3-Hydroxyoctanoyl-CoA <-> H2O + trans-Oct-2-enoyl-CoA in the cytosol. 3-hydroxyacyl-CoA dehydratase (3-hydroxyoctanoyl-CoA) (EC 4.2.1.17, 4.2.1.74), encoded by 575587.3.peg.1427 or 575587.3.peg.1530 or 575587.3.peg.2364 or 575587.3.peg.2653.
- H+ + NADH + trans-Oct-2-enoyl-CoA -> NAD+ + Octanoyl-CoA (n-C8:0CoA) in the cytosol. acyl-CoA dehydrogenase (octanoyl-CoA), reversed, encoded by 575587.3.peg.1149 or (575587.3.peg.2 and 575587.3.peg.3) or 575587.3.peg.2019 or 575587.3.peg.3044 or 575587.3.peg.694.
- 3-Oxodecanoyl-CoA + H+ + NADH <-> (S)-3-Hydroxydecanoyl-CoA + NAD+ in the cytosol. 3-hydroxyacyl-CoA dehydrogenase (3-oxodecanoyl-CoA) (EC 1.1.1.211, 1.1.1.35), encoded by 575587.3.peg.1176 or (575587.3.peg.1176 and 575587.3.peg.2364).
- (S)-3-Hydroxydecanoyl-CoA <-> trans-Dec-2-enoyl-CoA + H2O in the cytosol. 3-hydroxyacyl-CoA dehydratase (3-hydroxydecanoyl-CoA) (EC 4.2.1.17, 4.2.1.74), encoded by 575587.3.peg.1427 or 575587.3.peg.1530 or 575587.3.peg.2364 or 575587.3.peg.2653.
- trans-Dec-2-enoyl-CoA + H+ + NADH -> Decanoyl-CoA (n-C10:0CoA) + NAD+ in the cytosol. acyl-CoA dehydrogenase (decanoyl-CoA), reversed, encoded by 575587.3.peg.1149 or (575587.3.peg.2 and 575587.3.peg.3) or 575587.3.peg.2019 or 575587.3.peg.3044 or 575587.3.peg.694.
- 3-Oxododecanoyl-CoA + H+ + NADH <-> (S)-3-Hydroxydodecanoyl-CoA + NAD+ in the cytosol. 3-hydroxyacyl-CoA dehydrogenase (3-oxododecanoyl-CoA) (EC 1.1.1.211, 1.1.1.35), encoded by 575587.3.peg.1176 or (575587.3.peg.1176 and 575587.3.peg.2364).
- (S)-3-Hydroxydodecanoyl-CoA <-> trans-Dodec-2-enoyl-CoA + H2O in the cytosol. 3-hydroxyacyl-CoA dehydratase (3-hydroxydodecanoyl-CoA) (EC 4.2.1.17, 4.2.1.74), encoded by 575587.3.peg.1427 or 575587.3.peg.1530 or 575587.3.peg.2364 or 575587.3.peg.2653.
- trans-Dodec-2-enoyl-CoA + H+ + NADH -> Dodecanoyl-CoA (n-C12:0CoA) + NAD+ in the cytosol. acyl-CoA dehydrogenase (dodecanoyl-CoA), reversed, encoded by 575587.3.peg.1149 or (575587.3.peg.2 and 575587.3.peg.3) or 575587.3.peg.2019 or 575587.3.peg.3044 or 575587.3.peg.694.
- 3-Oxotetradecanoyl-CoA + H+ + NADH <-> (S)-3-Hydroxytetradecanoyl-CoA + NAD+ in the cytosol. 3-hydroxyacyl-CoA dehydrogenase (3-oxotetradecanoyl-CoA) (EC 1.1.1.211, 1.1.1.35), encoded by 575587.3.peg.1176 or (575587.3.peg.1176 and 575587.3.peg.2364).
- (S)-3-Hydroxytetradecanoyl-CoA <-> H2O + trans-Tetradec-2-enoyl-CoA in the cytosol. 3-hydroxyacyl-CoA dehydratase (3-hydroxytetradecanoyl-CoA) (EC 4.2.1.17, 4.2.1.74), encoded by 575587.3.peg.1427 or 575587.3.peg.1530 or 575587.3.peg.2364 or 575587.3.peg.2653.
- H+ + NADH + trans-Tetradec-2-enoyl-CoA -> NAD+ + Tetradecanoyl-CoA (n-C14:0CoA) in the cytosol. acyl-CoA dehydrogenase (tetradecanoyl-CoA), reversed, encoded by 575587.3.peg.1149 or (575587.3.peg.2 and 575587.3.peg.3) or 575587.3.peg.2019 or 575587.3.peg.3044 or 575587.3.peg.694.
- 3-oxopalmitoyl-CoA(4-) + H+ + NADH <-> (S)-3-Hydroxyhexadecanoyl-CoA + NAD+ in the cytosol. 3-hydroxyacyl-CoA dehydrogenase (3-oxohexadecanoyl-CoA) (EC 1.1.1.211, 1.1.1.35), encoded by 575587.3.peg.1176 or (575587.3.peg.1176 and 575587.3.peg.2364).
- (S)-3-Hydroxyhexadecanoyl-CoA <-> H2O + trans-Hexadec-2-enoyl-CoA in the cytosol. 3-hydroxyacyl-CoA dehydratase (3-hydroxyhexadecanoyl-CoA) (EC 4.2.1.17, 4.2.1.74), encoded by 575587.3.peg.1427 or 575587.3.peg.1530 or 575587.3.peg.2364 or 575587.3.peg.2653.
- H+ + trans-Hexadec-2-enoyl-CoA + NADH -> NAD+ + Palmitoyl-CoA (n-C16:0CoA) in the cytosol. acyl-CoA dehydrogenase (hexadecanoyl-CoA), irreversible, encoded by 575587.3.peg.1149 or (575587.3.peg.2 and 575587.3.peg.3) or 575587.3.peg.2019 or 575587.3.peg.3044 or 575587.3.peg.694.
- (3S)-3-Hydroxyadipyl-CoA + NAD+ -> H+ + NADH + 3-Oxoadipyl-CoA in the cytosol. 3-hydroxyadipyl-CoA dehydrogenase (NADH) (EC 1.1.1.157, 1.1.1.35), encoded by 575587.3.peg.1176 or (575587.3.peg.1176 and 575587.3.peg.2364).
- Acetyl-ACP + H+ + Malonyl-[acyl-carrier protein] -> acyl carrier protein + Acetoacetyl-ACP + CO2 in the cytosol. beta-ketoacyl-ACP synthase (EC 2.3.1.-, 2.3.1.179, 2.3.1.180), encoded by 575587.3.peg.1073 or 575587.3.peg.1568.
- Acetoacetyl-ACP + H+ + NADPH <-> (3R)-3-Hydroxyacyl-[acyl-carrier protein] + NADP+ in the cytosol. 3-oxoacyl-[acyl-carrier-protein] reductase (n-C4:0) (EC 1.1.1.100), encoded by (575587.3.peg.1598 and 575587.3.peg.1605) or 575587.3.peg.2659 or 575587.3.peg.39 or 575587.3.peg.526 or 575587.3.peg.92.
- (3R)-3-Hydroxyacyl-[acyl-carrier protein] -> But-2-enoyl-[acyl-carrier protein] + H2O in the cytosol. 3-hydroxyacyl-[acyl-carrier-protein] dehydratase (n-C4:0) (EC 4.2.1.58), encoded by 575587.3.peg.940.
- But-2-enoyl-[acyl-carrier protein] + H+ + NADH -> Butyryl-ACP (n-C4:0ACP) + NAD+ in the cytosol. enoyl-[acyl-carrier-protein] reductase (NADH) (n-C4:0) (EC 2.3.1.-), encoded by 575587.3.peg.2567.
- Butyryl-ACP (n-C4:0ACP) + H+ + Malonyl-[acyl-carrier protein] -> 3-Oxohexanoyl-[acyl-carrier protein] + acyl carrier protein + CO2 in the cytosol. 3-oxoacyl-[acyl-carrier-protein] synthase (n-C6:0) (EC 2.3.1.86), encoded by 575587.3.peg.1073 or 575587.3.peg.1568.
- 3-Oxohexanoyl-[acyl-carrier protein] + H+ + NADPH <-> (R)-3-Hydroxyhexanoyl-[acyl-carrier protein] + NADP+ in the cytosol. 3-oxoacyl-[acyl-carrier-protein] reductase (n-C6:0) (EC 1.1.1.100, 2.3.1.-, 2.3.1.85), encoded by (575587.3.peg.1598 and 575587.3.peg.1605) or 575587.3.peg.2659 or 575587.3.peg.39 or 575587.3.peg.526 or 575587.3.peg.92.
- (R)-3-Hydroxyhexanoyl-[acyl-carrier protein] -> H2O + trans-Hex-2-enoyl-[acyl-carrier protein] in the cytosol. 3-hydroxyacyl-[acyl-carrier-protein] dehydratase (n-C6:0) (EC 2.3.1.-, 2.3.1.85, 2.3.1.86), encoded by 575587.3.peg.940.
- H+ + NADH + trans-Hex-2-enoyl-[acyl-carrier protein] -> Hexanoyl-ACP (n-C6:0ACP) + NAD+ in the cytosol. enoyl-[acyl-carrier-protein] reductase (NADH) (n-C6:0) (EC 2.3.1.-), encoded by 575587.3.peg.2567.
- H+ + Hexanoyl-ACP (n-C6:0ACP) + Malonyl-[acyl-carrier protein] -> 3-Oxooctanoyl-[acyl-carrier protein] + acyl carrier protein + CO2 in the cytosol. 3-oxoacyl-[acyl-carrier-protein] synthase (n-C8:0) (EC 2.3.1.86), encoded by 575587.3.peg.1073 or 575587.3.peg.1568.
- 3-Oxooctanoyl-[acyl-carrier protein] + H+ + NADPH <-> (R)-3-Hydroxyoctanoyl-[acyl-carrier protein] + NADP+ in the cytosol. 3-oxoacyl-[acyl-carrier-protein] reductase (n-C8:0) (EC 1.1.1.100, 2.3.1.-, 2.3.1.85), encoded by (575587.3.peg.1598 and 575587.3.peg.1605) or 575587.3.peg.2659 or 575587.3.peg.39 or 575587.3.peg.526 or 575587.3.peg.92.
- (R)-3-Hydroxyoctanoyl-[acyl-carrier protein] -> H2O + trans-Oct-2-enoyl-[acyl-carrier protein] in the cytosol. 3-hydroxyacyl-[acyl-carrier-protein] dehydratase (n-C8:0) (EC 2.3.1.-, 2.3.1.85, 2.3.1.86), encoded by 575587.3.peg.940.
- H+ + NADH + trans-Oct-2-enoyl-[acyl-carrier protein] -> NAD+ + Octanoyl-ACP (n-C8:0ACP) in the cytosol. enoyl-[acyl-carrier-protein] reductase (NADH) (n-C8:0) (EC 2.3.1.-), encoded by 575587.3.peg.2567.
- H+ + Malonyl-[acyl-carrier protein] + Octanoyl-ACP (n-C8:0ACP) -> 3-Oxodecanoyl-[acyl-carrier protein] + acyl carrier protein + CO2 in the cytosol. 3-oxoacyl-[acyl-carrier-protein] synthase (n-C10:0) (EC 2.3.1.86), encoded by 575587.3.peg.1073 or 575587.3.peg.1568.
- 3-Oxodecanoyl-[acyl-carrier protein] + H+ + NADPH <-> (R)-3-Hydroxydecanoyl-[acyl-carrier protein] + NADP+ in the cytosol. 3-oxoacyl-[acyl-carrier-protein] reductase (n-C10:0) (EC 1.1.1.100, 2.3.1.-, 2.3.1.85), encoded by (575587.3.peg.1598 and 575587.3.peg.1605) or 575587.3.peg.2659 or 575587.3.peg.39 or 575587.3.peg.526 or 575587.3.peg.92.
- (R)-3-Hydroxydecanoyl-[acyl-carrier protein] -> H2O + trans-Dec-2-enoyl-[acyl-carrier protein] in the cytosol. 3-hydroxyacyl-[acyl-carrier-protein] dehydratase (n-C10:0) (EC 2.3.1.-, 2.3.1.85, 2.3.1.86), encoded by 575587.3.peg.940.
- H+ + NADH + trans-Dec-2-enoyl-[acyl-carrier protein] -> Decanoyl-ACP (n-C10:0ACP) + NAD+ in the cytosol. enoyl-[acyl-carrier-protein] reductase (NADH) (n-C10:0) (EC 2.3.1.-), encoded by 575587.3.peg.2567.
- Decanoyl-ACP (n-C10:0ACP) + H+ + Malonyl-[acyl-carrier protein] -> 3-Oxododecanoyl-[acyl-carrier protein] + acyl carrier protein + CO2 in the cytosol. 3-oxoacyl-[acyl-carrier-protein] synthase (n-C12:0) (EC 2.3.1.86), encoded by 575587.3.peg.1073 or 575587.3.peg.1568.
- 3-Oxododecanoyl-[acyl-carrier protein] + H+ + NADPH <-> (R)-3-Hydroxydodecanoyl-[acyl-carrier protein] + NADP+ in the cytosol. 3-oxoacyl-[acyl-carrier-protein] reductase (n-C12:0) (EC 1.1.1.100, 2.3.1.-, 2.3.1.85), encoded by (575587.3.peg.1598 and 575587.3.peg.1605) or 575587.3.peg.2659 or 575587.3.peg.39 or 575587.3.peg.526 or 575587.3.peg.92.
- (R)-3-Hydroxydodecanoyl-[acyl-carrier protein] -> H2O + trans-Dodec-2-enoyl-[acyl-carrier protein] in the cytosol. 3-hydroxyacyl-[acyl-carrier-protein] dehydratase (n-C12:0) (EC 2.3.1.-, 2.3.1.85, 2.3.1.86), encoded by 575587.3.peg.940.
- H+ + NADH + trans-Dodec-2-enoyl-[acyl-carrier protein] -> Dodecanoyl-ACP (n-C12:0ACP) + NAD+ in the cytosol. enoyl-[acyl-carrier-protein] reductase (NADH) (n-C12:0) (EC 2.3.1.-), encoded by 575587.3.peg.2567.

Genes: 575587.3.peg.940, 575587.3.peg.1598, 575587.3.peg.1605, 575587.3.peg.2659, 575587.3.peg.39, 575587.3.peg.526, 575587.3.peg.92, 575587.3.peg.1073, 575587.3.peg.1568, 575587.3.peg.1149, 575587.3.peg.2, 575587.3.peg.3, 575587.3.peg.2019, 575587.3.peg.3044, 575587.3.peg.694, 575587.3.peg.2567, 575587.3.peg.1427, 575587.3.peg.1530, 575587.3.peg.2364, 575587.3.peg.2653, 575587.3.peg.1176, 575587.3.peg.2279, 575587.3.peg.2459

Subsystem: Fatty acid synthesis